One subsystem of AGORA2 Salmonella enterica subsp enterica serovar Schwarzengrund str SL480, a genome-scale metabolic model of Salmonella enterica subsp enterica serovar Schwarzengrund str SL480, version 2.01: 4 reactions and 9 genes.

- Geranyl diphosphate + H2O <=> (3R)-Linalool + Diphosphate in the cytosol. geranyl-diphosphate diphosphate-lyase [(3R)-linalool-forming], encoded by SESB_RS11185 or WP_000424187.1.
- H2O + NAD+ + trans-Citral <=> Geranic acid + 2 H+ + NADH in the cytosol. geranial:NAD+ oxidoreductase, encoded by SESB_RS02550 or WP_000799940.1 or WP_001289141.1.
- 3-Hydroxy-5-methylhex-4-enoyl-CoA + NAD+ <=> 5-Methyl-3-oxo-4-hexenoyl-CoA + H+ + NADH in the cytosol. 3-hydroxy-5-methylhex-4-enoyl-CoA:NAD+ oxidoreductase, encoded by SESB_RS16945 or SESB_RS12390.
- 3-Hydroxy-3-(4-methylpent-3-en-1-yl)glutaryl-CoA <=> 7-Methyl-3-oxo-6-octenoyl-CoA + Acetate in the cytosol. 3-hydroxy-3-(4-methylpent-3-en-1-yl)glutaryl-CoA acetate-lyase, encoded by SESB_RS15185 or WP_001029667.1.

Genes: SESB_RS11185, WP_000424187.1, SESB_RS02550, WP_000799940.1, WP_001289141.1, SESB_RS16945, SESB_RS12390, SESB_RS15185, WP_001029667.1

Subsystem: Geraniol degradation